Redox Metabolism in an organism or community that the file does not name
Subsystem of 2774_or_mb1_mdr_rdr_dp_mb2_lib_bz_fix (JorgeAEP/JorgeEspejel_MasterThesis), a genome-scale metabolic model of an organism or community that the file does not name. It holds 3 reactions and 3 genes.
The model file names no subsystems; reactions are grouped by the subsystem or pathway that their identifiers have in BiGG, VMH, KEGG or MetaCyc, so a group may be only a fragment of its pathway.

- Formaldehyde + H2O + NAD+ => Formate + 2 H+ + NADH in the cytosol. Aldehyde dehydrogenase  formaldehyde  NAD (EC 1.2.1.46), encoded by LFDGHD_01010 or LFDGHD_03809. Rhea 16425, 16426; KEGG R00604; MetaNetX MNXR95732.
- Carboxymycobactin T (R=8 carbon, final carbon is carboxyl group) [cytosol] + Iron (Fe3+) [extracellular space] => Iron(III) chelated carboxymycobactin T (R=8 carbon, final carbon is carboxyl group) [cytosol]. CMCBTFL, encoded by LFDGHD_03106. MetaNetX MNXR96798.
- Iron(III) chelated carboxymycobactin T (R=8 carbon, final carbon is carboxyl group) => Iron (Fe3+) + Carboxymycobactin T (R=8 carbon, final carbon is carboxyl group) in the cytosol. CMCBTFU, encoded by LFDGHD_03106. MetaNetX MNXR96799.